One subsystem of Model Exported from COBRA Toolbox (computer-aided-biotech/iMN22HE), a genome-scale metabolic model of an organism or community that the file does not name: 5 reactions.

1. coenzyme F430 precursor synthase 1 aminase
   2 H2O + 2 ATP + 2 L-Glutamine + dihydrosirohydrochlorin (precorrin 2) + nickel → 4 H+ + 2 L-Glutamate + 2 Phosphate + 2 ADP + coenzyme 430 precursor 1  (cytosol)
   MetaNetX MNXR99063

2. coenzyme F430 precursor synthase 2 reduction
   Nicotinamide adenine dinucleotide - reduced + H+ + coenzyme 430 precursor 1 → Nicotinamide adenine dinucleotide + coenzyme F430 precursor 2  (cytosol)
   MetaNetX MNXR99064

3. coenzyme F430 precursor synthase 3 reduction
   Nicotinamide adenine dinucleotide - reduced + H+ + coenzyme F430 precursor 2 → Nicotinamide adenine dinucleotide + coenzyme f430 precursor 3  (cytosol)
   MetaNetX MNXR99065

4. coenzyme F430 precursor synthase 4 cyclization
   coenzyme f430 precursor 3 → 15,17-seco-F430-17-acid  (cytosol)
   MetaNetX MNXR99066

5. coenzyme F430 precursor synthase 5 cyclization
   H+ + 15,17-seco-F430-17-acid → H2O + coenzyme F430  (cytosol)
   MetaNetX MNXR99067

Subsystem: F430 biosynthesis/Vitamins Cofactor Biosynthesis